Anaplerotic Reactions in Actinomyces timonensis DSM 23838 7400942
Subsystem of EMBL GEMs Actinomyces timonensis DSM 23838 7400942, a genome-scale metabolic model of Actinomyces timonensis DSM 23838 7400942. It holds 4 reactions and 4 genes.
The model file names no subsystems; reactions are grouped by the subsystem or pathway that their identifiers have in BiGG, VMH, KEGG or MetaCyc, so a group may be only a fragment of its pathway.

- L-Malate + NADP+ -> CO2 + NADPH + Pyruvate in the cytosol. Malic enzyme (NADP) (EC 1.1.1.40), encoded by WP_026048936.1.
- H2O + Diphosphate -> H+ + 2 Phosphate in the cytosol. Inorganic diphosphatase (EC 3.6.1.1), encoded by WP_017177435.1 or WP_017178872.1.
- H2O + Inorganic triphosphate -> H+ + Phosphate + Diphosphate in the cytosol. Inorganic triphosphatase (EC 3.6.1.25), encoded by WP_017178872.1.
- ATP + Oxaloacetate -> ADP + CO2 + Phosphoenolpyruvate in the cytosol. Phosphoenolpyruvate carboxykinase (EC 4.1.1.49), encoded by WP_017177530.1.